# De Novo Triacylglycerol Biosynthesis TG(16:1(9Z)/20:3(5Z,8Z,11Z)/24:1(15Z)) (SMP0089718, PW090738)

Organism: Rattus norvegicus
Category: Metabolic
Propagated by homology from PW022265

## Description
A triglyceride (TG, triacylglycerol, TAG, or triacylglyceride) is an ester derived from glycerol and three fatty acids. Triglycerides are the main constituents of body fat in humans and other animals, as well as vegetable fat. They are also present in the blood to enable the bidirectional transference of adipose fat and blood glucose from the liver, and are a major component of human skin oils (Wikipedia). De novo biosynthesis of triglycerides is also known as the phosphatidic acid pathway, and it is mainly associated with the liver and adipose tissue. All membrane-localized enzymes are coloured dark green in the image. First, dihydroxyacetone phosphate (or glycerone phosphate) from glycolysis is used by the cytosolic enzyme glycerol-3-phosphate dehydrogenase [NAD(+)] to synthesize sn-glycerol 3-phosphate. Second, the mitochondrial outer membrane enzyme glycerol-3-phosphate acyltransferase esterifies an acyl-group to the sn-1 position of sn-glycerol 3-phosphate to form 1-acyl-sn-glycerol 3-phosphate (lysophosphatidic acid or LPA). The next three steps are localized to the endoplasmic reticulum membrane. The enzyme 1-acyl-sn-glycerol-3-phosphate acyltransferase converts LPA into phosphatidic acid (1,2-diacyl-sn-glycerol 3-phosphate) by esterifying an acyl-group to the sn-2 position of the glycerol backbone. Next, magnesium-dependent phosphatidate phosphatase catalyzes the conversion of phosphatidic acid into diacylglycerol. Last, the enzyme diacylglycerol O-acyltransferase synthesizes triacylglycerol from diacylglycerol and a fatty acyl-CoA.

## Proteins
Glycerol-3-phosphate dehydrogenase [NAD(+)] (Gpd1l, D3ZAP9); Glycerol-3-phosphate acyltransferase 2, mitochondrial (Gpat2, D3ZI76); 1-acylglycerol-3-phosphate O-acyltransferase 1; Lipin 2; Diacylglycerol O-acyltransferase 1 (Dgat1, Q9ERM3)

## Metabolites
Coenzyme A; DG(16:1(9Z)/20:3(5Z,8Z,11Z)/0:0); Dihydroxyacetone phosphate; Glycerol 3-phosphate; Hydrogen Ion; LPA(16:1(9Z)/0:0); Meadoyl-CoA; NAD; NADH; Nervonoyl-CoA; PA(16:1(9Z)/20:3(5Z,8Z,11Z)); Palmitoleyl-CoA; Phosphate; TG(16:1(9Z)/20:3(5Z,8Z,11Z)/24:1(15Z)); Water

## Steps
1. NADH + Dihydroxyacetone phosphate + Hydrogen Ion => NAD + Glycerol 3-phosphate; enzyme: Glycerol-3-phosphate dehydrogenase [NAD(+)], cytoplasmic (Gpd1l)
2. Palmitoleyl-CoA + Glycerol 3-phosphate => Coenzyme A + LPA(16:1(9Z)/0:0); enzyme: Glycerol-3-phosphate acyltransferase 2, mitochondrial (Gpat2)
3. Transport: LPA(16:1(9Z)/0:0) [Mitochondrial Outer Membrane] => LPA(16:1(9Z)/0:0) [Endoplasmic Reticulum Membrane]
4. LPA(16:1(9Z)/0:0) + Meadoyl-CoA => Coenzyme A + PA(16:1(9Z)/20:3(5Z,8Z,11Z)); enzyme: 1-acylglycerol-3-phosphate O-acyltransferase 1
5. Water + PA(16:1(9Z)/20:3(5Z,8Z,11Z)) => Phosphate + DG(16:1(9Z)/20:3(5Z,8Z,11Z)/0:0); enzyme: Lipin 2
6. Nervonoyl-CoA + DG(16:1(9Z)/20:3(5Z,8Z,11Z)/0:0) => Coenzyme A + TG(16:1(9Z)/20:3(5Z,8Z,11Z)/24:1(15Z)); enzyme: Diacylglycerol O-acyltransferase (Dgat1)

## Linked pathways
Glycolysis via Dihydroxyacetone phosphate